GCF_001422865 (apachecolab/GEM-Generation-Pipeline): genome-scale metabolic model of an organism or community that the file does not name
File GCF_001422865.xml in the GitHub repository apachecolab/GEM-Generation-Pipeline.

The model has 2165 reactions, 1477 metabolites and 928 genes. Metabolites by compartment: cytosol 1006, extracellular space 240, periplasm 231.
The model file names no subsystems; reactions are grouped by the subsystem or pathway that their identifiers have in BiGG, VMH, KEGG or MetaCyc, so a group may be only a fragment of its pathway.

Subsystems (reactions, genes):
- Exchange and demand reactions: 244, 0
- Transport, Inner Membrane: 182, 96
- Transport: 133, 121
- Cofactor and Prosthetic Group Biosynthesis: 103, 105
- Alternate Carbon Metabolism: 97, 81
- Nucleotide Salvage Pathway: 95, 59
- Glycerophospholipid metabolism: 93, 16
- PHAs Metabolism: 84, 3
- Transport, Outer Membrane Porin: 61, 1
- Fatty Acid Metabolism: 59, 14
- Membrane Lipid Metabolism: 49, 18
- Inorganic Ion Transport and Metabolism: 49, 43
- Transport, Outer Membrane: 47, 1
- Cell Envelope Biosynthesis: 44, 24
- Arginine and proline metabolism: 35, 30
- Transport, extracellular: 34, 24
- Cholesterol degradation: 30, 12
- Valine, leucine, and isoleucine metabolism: 22, 25
- Purine and Pyrimidine Biosynthesis: 21, 28
- Oxidative Phosphorylation: 20, 38
- Amino Acid Metabolism: 19, 9
- Tyrosine, Tryptophan, and Phenylalanine Metabolism: 19, 18
- Methionine Metabolism: 18, 16
- Glycolysis / Gluconeogenesis: 18, 31
- Transport, ABC system: 17, 5
- Murein Recycling: 15, 6
- Citric Acid Cycle: 15, 18
- Folate Metabolism: 15, 16
- Nitrogen metabolism: 14, 9
- Reactions with no subsystem: 14, 8
- Threonine and Lysine Metabolism: 14, 22
- Transport, solvent extrusion: 14, 2
- Butanoate metabolism: 13, 13
- Alternate Carbon and Nitrogen source, Dipeptide Metabolism: 13, 1
- Alternate Carbon and Nitrogen source, Amines and Polyamines Metabolism: 13, 9
- Histidine metabolism: 12, 14
- Valine, leucine and isoleucine degradation: 11, 15
- Pyruvate metabolism: 11, 16
- Glycine and Serine Metabolism: 11, 13
- Pentose phosphate pathway: 11, 10
- Cofactor and Prosthetic Group Metabolism: 10, 10
- Redox Metabolism: 10, 14
- ATP-driven transport: 10, 8
- Xenobiotic tolerance: 10, 2
- Murein Biosynthesis: 10, 9
- Cysteine Metabolism: 9, 16
- Amino acids and related molecules: 9, 5
- Lysine metabolism: 8, 7
- Carbohydrates and related molecules: 8, 6
- Sulfur metabolism: 8, 8
- Iron uptake and metabolism: 8, 4
- Alternate Carbon, Levulinate Metabolism: 7, 2
- Fatty Acid Degradation: 7, 8
- Nucleotide Metabolism: 7, 5
- Polyprenyl Metabolism: 7, 3
- Fatty acid activation: 7, 3
- Phosphate and sulfur: 7, 1
- Tyrosine metabolism: 6, 3
- Aromatic Compounds Degradation, B Ketoadipate pathway: 6, 4
- Aromatic Compounds Degradation, Nicotinic acid pathway: 6, 3
- Lipids: 6, 4
- Alanine and Aspartate Metabolism: 6, 7
- Starch and sucrose metabolism: 6, 4
- Anaplerotic Reactions: 6, 7
- Metabolite Repair: 6, 1
- 4 hydroxyphenylacetate catabolism: 5, 1
- Other Amino Acid Metabolism: 5, 5
- Propanoate metabolism: 5, 6
- Methylglyoxal Metabolism: 5, 10
- Glutamate metabolism: 5, 7
- Transport of unknown mechanism: 4, 0
- Vitamins and Cofactor Biosynthesis: 4, 3
- Purine metabolism: 4, 2
- Aromatic Compound degradation: 4, 2
- Central Metabolism: 4, 8
- Mannan Metabolism: 4, 1
- Glyoxylate Metabolism: 3, 3
- Riboflavin metabolism: 3, 3
- TCA cycle: 3, 2
- Glycine, serine and threonine metabolism: 3, 5
- Glycerolipid metabolism: 3, 6
- Secondary transporters: 3, 2
- Oxidoreduction of electron transfer metabolites: 3, 2
- Membrane bioenergetics: 3, 3
- Glyoxylate and dicarboxylate metabolism: 3, 6
- Glutathione metabolism: 3, 4
- Fatty acid synthesis: 3, 1
- Inositol phosphate metabolism: 3, 3
- NAD Metabolism: 3, 2
- Vitamin B6 metabolism: 3, 2
- Phenylalanine metabolism: 3, 3
- Benzoate degradation: 2, 2
- Aromatic Acid Breakdown: 2, 2
- Fructose and mannose metabolism: 2, 0
- Purine synthesis: 2, 1
- Selenoamino acid metabolism: 2, 1
- Tryptophan metabolism: 2, 2
- Pentose and glucuronate interconversions: 2, 2
- Lipid Metabolism: 2, 1
- Pyrimidine metabolism: 2, 2
- ROS Detoxification: 2, 3
- Pyrimidine catabolism: 2, 0
- Inositol Metabolism: 2, 2
- Alternate Carbon and Nitrogen source, D Amino acids Metabolism: 2, 0
- Cholesterol metabolism: 2, 1
- PEP-dependent transporter: 2, 0
- Membrane Metabolism: 2, 1
- Terpenoid backbone biosynthesis: 2, 1
- Amino acid metabolism: Valine, Leucine and Isoleucine biosynthesis: 2, 1
- Channel-type facilitator: 2, 3
- Energy Production and Conversion: 2, 1
- Biomass and maintenance functions: 2, 2
- Gluconeogenesis: 2, 3
- Nucleotides and nucleic acids: 2, 1
- Cell Wall/Membrane/Envelope Metabolism: 2, 1
- Urea cycle and metabolism of amino groups: 1, 2
- Carbohydrate Metabolism: 1, 1
- Aminosugars metabolism: 1, 1
- Alternate Carbon, Butanediol Metabolism: 1, 2
- Vitamins & Cofactor Biosynthesis: 1, 0
- Coenzymes and prosthetic groups: 1, 1
- IMP Biosynthesis: 1, 3
- Lysine degradation: 1, 0
- Ubiquinone Biosynthesis: 1, 1
- arsenate detoxification II: 1, 1
- Phenylalanine, tyrosine and tryptophan biosynthesis: 1, 1
- Carbon metabolism: 1, 3
- Heavy Metal Tolerance: 1, 1
- Sulfite metabolism: 1, 2
- Alternate Carbon and Nitrogen source, Ectoine Metabolism: 1, 1
- Folate biosynthesis: 1, 1
- Pyrimidine Biosynthesis: 1, 0
- Energy Metabolism: 1, 1
- Methane metabolism: 1, 3
- Galactose metabolism: 1, 0
- One carbon pool by folate: 1, 2
- Vitamin B12 and protoheme metabolism: 1, 0
- Amino acid metabolism: Alanine, Aspartate and Glutamate metabolism: 1, 1
- Photorespiration/Glyoxylate Degredation: 1, 1
- Phenylacetyl-CoA pathway: 1, 1
- Aromatic Compounds Degradation, Toluene Pathway: 1, 0
- Fatty acid elongation: 1, 1
- L-alpha-aminoadipic acid (L-AAA) biosynthesis: 1, 0
- Alternate Carbon: 1, 0
- Cofactor and Prosthetic Group Biosynthesis, Terpenoid backbone biosynthesis: 1, 1
- Nicotinate and nicotinamide metabolism: 1, 1
- Other: 1, 0
- Stickland Reaction: 1, 0
- Pyruvate metabolism/TCA Reactions: 1, 1
- Glyoxylate Biosynthesis: 1, 0
- Pantothenate and CoA biosynthesis: 1, 0
- CoA Biosynthesis: 1, 1
- Translation: 1, 1
- Pyridoxine Metabolism: 1, 1
- Nucleotides: 1, 3
- Thiamine metabolism: 1, 1
- Aminosugar metabolism: 1, 1
- Peptidoglycan Metabolism: 1, 1
- Xylan Metabolism: 1, 1

Biomass reaction Biomass reaction: 0.000223 10-Formyltetrahydrofolate + 0.513689 L-Alanine + 0.000223 S-Adenosyl-L-methionine + 0.295792 L-Arginine + 0.241055 L-Asparagine + 0.241055 L-Aspartate + 54.1248 ATP + 0.005205 Calcium + 0.005205 Chloride + 0.000576 Coenzyme A + 0.0001 Co2+ + 0.133508 CTP + 0.000709 Copper + 0.09158 L-Cysteine + 0.026166 DATP + 0.027017 DCTP + 0.027017 DGTP + 0.026166 DTTP + 0.000223 Flavin adenine dinucleotide oxidized + 0.006715 Fe2+ + 0.007808 Iron (Fe3+) + 0.26316 L-Glutamine + 0.26316 L-Glutamate + 0.612638 Glycine + 0.215096 GTP + 48.6015 H2O + 0.094738 L-Histidine + 0.290529 L-Isoleucine + 0.195193 Potassium + 0.450531 L-Leucine + 0.343161 L-Lysine + 0.153686 L-Methionine + 0.008675 Magnesium + 0.000223 5,10-Methylenetetrahydrofolate + 0.000691 Manganese + 0.0001 Menaquinol 8 + 0.001831 Nicotinamide adenine dinucleotide + 0.000447 Nicotinamide adenine dinucleotide phosphate + 0.185265 L-Phenylalanine + 0.221055 L-Proline + 0.000223 Pyridoxal 5'-phosphate + 0.000223 Riboflavin C17H20N4O6 + 0.215792 L-Serine + 0.004338 Sulfate + 0.000223 5,6,7,8-Tetrahydrofolate + 0.000223 Thiamine diphosphate + 0.253687 L-Threonine + 0.056843 L-Tryptophan + 0.137896 L-Tyrosine + 0.1 Undecaprenyl-diphospho-N-acetylmuramoyl-(N-acetylglucosamine)-L-ala-D-glu-meso-2,6-diaminopimeloyl-D-ala-D-ala + 0.144104 UTP + 0.423162 L-Valine + 0.000341 Zinc => 53.95 ADP + 53.95 H+ + 53.9457 Phosphate + 0.773903 Diphosphate